Gut microbiome atlas model msp_0133: Biosynthesis of unsaturated fatty acids
Organism: Coprococcus sp. 2789STDY5608819 / [Clostridium] sp. CAG:264 (metagenomic species pangenome msp_0133)
11 reactions.
The model file names no subsystems; reactions are grouped by the subsystem or pathway that their identifiers have in BiGG, VMH, KEGG or MetaCyc, so a group may be only a fragment of its pathway.

1. rxn07573, EC 1.1.1.-
   NADPH + H+ + 3-Oxostearoyl-CoA -> NADP + 3-Hydroxystearoyl-CoA  (cytosol)

2. fatty-acid-CoA thioesterase (octadecanoate), EC 3.1.2.2
   H2O + strcoa -> CoA + H+ + ocdca  (cytosol)

3. Icosanoyl-CoA hydrolase, EC 3.1.2.2
   H2O + Icosanoyl-CoA -> CoA + H+ + Arachidic acid  (cytosol)

4. Oleoyl-CoA hydrolase, EC 3.1.2.2
   H2O + Oleoyl-CoA -> CoA + H+ + Oleate  (cytosol)

5. Linoleoyl-CoA hydrolase, EC 3.1.2.2
   H2O + Linoleoyl-CoA -> CoA + H+ + Linoleate  (cytosol)

6. rxn11713, EC 3.1.2.2
   H2O + alpha-Linolenoyl-CoA -> CoA + H+ + Linolenate  (cytosol)

7. rxn11714, EC 3.1.2.2
   H2O + (5Z,8Z,11Z,14Z,17Z)-Icosapentaenoyl-CoA -> CoA + H+ + Eicosapentaenoic acid  (cytosol)

8. rxn11715, EC 3.1.2.2
   H2O + (4Z,7Z,10Z,13Z,16Z,19Z)-Docosahexaenoyl-CoA -> CoA + H+ + Docosahexaenoic acid  (cytosol)

9. rxn11716, EC 3.1.2.2
   H2O + gamma-Linolenoyl-CoA -> CoA + H+ + Gamolenic acid  (cytosol)

10. rxn11717, EC 3.1.2.2
   H2O + 8,11,14-Icosatrienoyl-CoA -> CoA + H+ + 8,11,14-Icosatrienoate  (cytosol)

11. rxn11718, EC 3.1.2.2
   H2O + Arachidonyl-CoA -> CoA + H+ + Arachidonate  (cytosol)